One subsystem of AGORA2 Escherichia coli B str REL606, a genome-scale metabolic model of Escherichia coli B str REL606, version 2.01: 4 reactions and 5 genes.

reaction | equation | compartment | EC | gene rule | PMID
N-Methyl-2-oxoglutaramate methylamidohydrolase | Water + N-Methyl-2-oxoglutaramate <-> 2-Oxoglutarate + methylammonium | cytosol | - | ECB_RS19640 | -
Octopamine hydro-lyase (deaminating) | p-Hydroxyphenylethanolamine <-> (4-hydroxyphenyl)acetaldehyde + Ammonium | cytosol | - | WP_001319848.1 or ECB_RS11450 | -
NADH:trimethylamine-N-oxide oxidoreductase, irreversible | Flavin adenine dinucleotide oxidized + Water + trimethylamine -> Flavin adenine dinucleotide reduced + proton + Trimethylamine N-oxide | cytosol | - | ECB_RS05285 or ECB_RS09745 | -
NADH:trimethylamine-N-oxide oxidorductase, irreversible | 2 proton + Nicotinamide adenine dinucleotide - reduced + Trimethylamine N-oxide -> Water + Nicotinamide adenine dinucleotide + trimethylamine | cytosol | - | ECB_RS05285 or ECB_RS09745 | -

Genes: ECB_RS05285, ECB_RS09745, ECB_RS19640, WP_001319848.1, ECB_RS11450

Subsystem: Primary amine metabolism